# Phosphatidylethanolamine Biosynthesis PE(20:3(5Z,8Z,11Z)/18:0) (PW168606)

Organism: Rattus norvegicus
Category: Metabolic
Propagated by homology from PW016367

## Description
Phosphatidylethanolamines (PE) are a class of phospholipids that incorporate a phosphoric acid headgroup into a diacylglycerol backbone. They are the second most abundant phospholipid in eukaryotic cell membranes, and contrary to phosphatidylcholine, it is concentrated with phosphatidylserine in the cell membrane's inner leaflet. In Homo sapiens, there exist two phosphatidylethanolamine biosynthesis pathways. In the visualization, all enzymes that are dark green in colour are membrane-localized. The first pathway synthesizes phosphatidylethanolamine from ethanolamine via the Kennedy pathway. First, the cytosol-localized enzyme choline/ethanolamine kinase catalyzes the conversion of choline into phosphocholine. Second, choline-phosphate cytidylyltransferase, localized to the endoplasmic reticulum membrane, catalyzes the conversion of phosphocholine to CDP-choline. Last, choline/ethanolaminephosphotransferase catalyzes phosphatidylcholine biosynthesis from CDP-choline. It requires either magnesium or manganese ions as cofactors. Phosphatidylethanolamine is also synthesized from phosphatidylserine at the mitochondrial inner membrane by phosphatidylserine decarboxylase. Phosphatidylserine, itself, is synthesized using a base-exchange reaction with phosphatidylcholine. This reaction is catalyzed by phosphatidylserine synthase which is located in the endoplasmic reticulum membrane.

## Reactions among these elements
1. Ethanolamine + Adenosine triphosphate => O-Phosphoethanolamine + Adenosine diphosphate + Hydrogen Ion; catalyst: Choline/ethanolamine kinase (Chka)
2. CDP-ethanolamine + DG(20:3(5Z,8Z,11Z)/18:0/0:0) => Cytidine monophosphate + PE(20:3(5Z,8Z,11Z)/18:0); catalyst: Choline/ethanolaminephosphotransferase
3. PC(20:3(5Z,8Z,11Z)/18:0) + L-Serine => Choline + PS(20:3(5Z,8Z,11Z)/18:0); catalyst: Phosphatidylserine synthase
4. PS(20:3(5Z,8Z,11Z)/18:0) => PE(20:3(5Z,8Z,11Z)/18:0) + Carbon dioxide; catalyst: Phosphatidylserine decarboxylase

## Proteins
Choline/ethanolamine kinase; Choline-phosphate cytidylyltransferase B; PhosphatidylSerine SYnthase; Choline/EthanolaminePhosphoTransferase

## Genes in the diagram
Etnk2, Pcyt1b, Ptdss1, Pisd, Selenoi

## Metabolites
Adenosine diphosphate; Adenosine triphosphate; Carbon dioxide; CDP-ethanolamine; Choline; Cytidine monophosphate; Cytidine triphosphate; DG(20:3(5Z,8Z,11Z)/18:0/0:0); Ethanolamine; Hydrogen Ion; L-Serine; O-Phosphoethanolamine; PC(20:3(5Z,8Z,11Z)/18:0); PE(20:3(5Z,8Z,11Z)/18:0); Phosphatidylcholine; PS(20:3(5Z,8Z,11Z)/18:0); Pyrophosphate